Pathway: Metabolic pathways - Gryllotalpicola protaetiae (part 3 of 3)
KEGG pathway gry01100
Organism: Gryllotalpicola protaetiae (Prokaryotes > Bacteria > Actinomycetota > Gryllotalpicola)
The steps and any description are KEGG's general ones. This genome's genes are matched to them by orthology.
Only part of this genome's gene assignments is listed here.

Further reactions
* L-Phenylalanine <=> 2-Phenylacetamide. L-Phenylalanine + Oxygen <=> 2-Phenylacetamide + CO2 (R00698, EC 1.11.1.21). Catalysed by catalase-peroxidase: katG (D7I44_02065).
* Mandelonitrile <=> Prunasin. Prunasin + H2O <=> Mandelonitrile + D-Glucose (R02558, EC 3.2.1.21). Catalysed by beta-glucosidase: D7I44_08635; beta-glucosidase: D7I44_11630.
* Prunasin <=> Amygdalin. Prunasin + D-Glucose <=> Amygdalin + H2O (R02985, EC 3.2.1.21). Catalysed by beta-glucosidase: D7I44_08635; beta-glucosidase: D7I44_11630.
* Quercetin <=> Isoquercitrin. Isoquercitrin + H2O <=> Quercetin + beta-D-Glucose (R13065, EC 3.2.1.21). Catalysed by beta-glucosidase: D7I44_08635; beta-glucosidase: D7I44_11630.
* 4-Coumaryl alcohol <=> p-Hydroxyphenyl lignin (R04007, EC 1.11.1.21). Catalysed by catalase-peroxidase: katG.
* Coniferyl alcohol <=> Guaiacyl lignin (R02596, EC 1.11.1.21). Catalysed by catalase-peroxidase: katG.
* Sinapyl alcohol <=> Syringyl lignin (R03919, EC 1.11.1.21). Catalysed by catalase-peroxidase: katG.
* Itaconate <=> Itaconyl-CoA. ATP + Itaconate + CoA <=> ADP + Orthophosphate + Itaconyl-CoA (R02404, EC 6.2.1.5). Catalysed by succinyl-CoA synthetase alpha subunit: sucD.
* GTP <=> Guanosine 3'-diphosphate 5'-triphosphate. ATP + GTP <=> AMP + Guanosine 3'-diphosphate 5'-triphosphate (R00429, EC 2.7.6.5). Catalysed by GTP pyrophosphokinase: D7I44_07365.
* GDP <=> GTP. GTP + Pyruvate <=> GDP + Phosphoenolpyruvate (R00430, EC 2.7.1.40). Catalysed by pyruvate kinase: pyk.
* Guanine <=> GMP. GMP + Diphosphate <=> Guanine + 5-Phospho-alpha-D-ribose 1-diphosphate (R01229, EC 2.4.2.8). Catalysed by hypoxanthine phosphoribosyltransferase: hpt (D7I44_05985).
* Xanthine <=> Xanthosine 5'-phosphate. Xanthosine 5'-phosphate + Diphosphate <=> Xanthine + 5-Phospho-alpha-D-ribose 1-diphosphate (R02142, EC 2.4.2.8). Catalysed by hypoxanthine phosphoribosyltransferase: hpt.
* Xanthosine 5'-phosphate <=> Xanthosine. Xanthosine 5'-phosphate + H2O <=> Xanthosine + Orthophosphate (R02719, EC 3.1.3.5). Catalysed by 5'-nucleotidase: D7I44_06795.
* dGTP <=> dGMP. dGTP + H2O <=> dGMP + Diphosphate (R01855, EC 3.6.1.-). Catalysed by XTP/dITP diphosphohydrolase: rdgB (D7I44_02235).
* Deoxyguanosine <=> dGMP. dGMP + H2O <=> Deoxyguanosine + Orthophosphate (R01968, EC 3.1.3.5). Catalysed by 5'-nucleotidase: D7I44_06795.
* Tetrahydrofolate <=> 10-Formyltetrahydrofolate. 10-Formyltetrahydrofolate + H2O <=> Formate + Tetrahydrofolate (R00944, EC 3.5.1.10). Catalysed by formyltetrahydrofolate deformylase: purU (D7I44_04695).
* Tetrahydrofolate <=> 10-Formyltetrahydrofolate. L-Methionyl-tRNA + 10-Formyltetrahydrofolate <=> Tetrahydrofolate + N-Formylmethionyl-tRNA (R03940, EC 2.1.2.9). Catalysed by methionyl-tRNA formyltransferase: fmt (D7I44_16280).
* Tetrahydrofolate <=> 5,10-Methenyltetrahydrofolate. 5'-Phosphoribosylglycinamide + 5,10-Methenyltetrahydrofolate + H2O <=> 5'-Phosphoribosyl-N-formylglycinamide + Tetrahydrofolate (R04326, EC 2.1.2.2). Catalysed by phosphoribosylglycinamide formyltransferase 1: D7I44_04805.
* Thiosulfate <=> Sulfite. Thiosulfate + Cyanide ion <=> Sulfite + Thiocyanate (R01931, EC 2.8.1.1). Catalysed by thiosulfate/3-mercaptopyruvate sulfurtransferase: D7I44_03570, D7I44_03655, D7I44_16705.
* 3',5'-Cyclic AMP <=> AMP. 3',5'-Cyclic AMP + H2O <=> AMP (R00191, EC 3.1.4.53). Catalysed by 3',5'-cyclic-AMP phosphodiesterase: D7I44_06780.
* dATP <=> dADP. dATP + Pyruvate <=> dADP + Phosphoenolpyruvate (R01138, EC 2.7.1.40). Catalysed by pyruvate kinase: pyk.
* dADP <=> dAMP. ATP + dAMP <=> ADP + dADP (R01547, EC 2.7.4.3). Catalysed by adenylate kinase: D7I44_05145.
* dAMP <=> Deoxyadenosine. dAMP + H2O <=> Deoxyadenosine + Orthophosphate (R02088, EC 3.1.3.5). Catalysed by 5'-nucleotidase: D7I44_06795.
* Inosine <=> Hypoxanthine. Inosine + H2O <=> Hypoxanthine + D-Ribose (R01770, EC 3.2.2.2). Catalysed by inosine/uridine nucleosidase: D7I44_03540.
* IMP <=> Hypoxanthine. IMP + Diphosphate <=> Hypoxanthine + 5-Phospho-alpha-D-ribose 1-diphosphate (R01132, EC 2.4.2.8). Catalysed by hypoxanthine phosphoribosyltransferase: hpt.
* Dimethylallyl diphosphate <=> tRNA containing 6-isopentenyladenosine. Dimethylallyl diphosphate + tRNA adenine <=> Diphosphate + tRNA containing 6-isopentenyladenosine (R01122, EC 2.5.1.75). Catalysed by tRNA dimethylallyltransferase: miaA (D7I44_14055).
* 2-Oxobutanoate <=> Propanoyl-CoA. 2-Oxobutanoate + CoA <=> Propanoyl-CoA + Formate (R06987, EC 2.3.1.54). Catalysed by formate C-acetyltransferase: pflB.
* alpha-D-Glucose <=> beta-D-Glucose (R01602, EC 5.1.3.3). Catalysed by aldose 1-epimerase: D7I44_04565, D7I44_09125.
* beta-D-Glucose <=> beta-D-Glucose 6-phosphate. ATP + beta-D-Glucose <=> ADP + beta-D-Glucose 6-phosphate (R01600, EC 2.7.1.2). Catalysed by glucokinase: D7I44_13760; glucokinase: D7I44_04740, D7I44_15215.
* beta-D-Glucose <=> beta-D-Glucose 6-phosphate. Polyphosphate + beta-D-Glucose <=> Polyphosphate + beta-D-Glucose 6-phosphate (R02187, EC 2.7.1.63). Catalysed by polyphosphate glucokinase: D7I44_16930.
* CMP <=> Cytidine. CMP + H2O <=> Cytidine + Orthophosphate (R00511, EC 3.1.3.5). Catalysed by 5'-nucleotidase: D7I44_06795.
* Uridine <=> Uracil. Uridine + H2O <=> Uracil + D-Ribose (R01080, EC 3.2.2.3). Catalysed by inosine/uridine nucleosidase: D7I44_03540.
* Uracil <=> Cytosine. Cytosine + H2O <=> Uracil + Ammonia (R00974, EC 3.5.4.1). Catalysed by cytosine/creatinine deaminase: D7I44_16640.
* CDP <=> CMP. ATP + CMP <=> ADP + CDP (R00512, EC 2.7.4.25). Catalysed by CMP/dCMP kinase: cmk (D7I44_14290).
* Chitobiose <=> N-Acetyl-D-glucosamine. Chitobiose + H2O <=> 2 N-Acetyl-D-glucosamine (R00022, EC 3.2.1.52). Catalysed by hexosaminidase: D7I44_04735.
* Uroporphyrinogen I <=> Coproporphyrinogen I. Uroporphyrinogen I <=> Coproporphyrinogen I + 4 CO2 (R04972, EC 4.1.1.37). Catalysed by uroporphyrinogen decarboxylase: hemE.
* alpha-D-Ribose 1-phosphate <=> D-Ribose 5-phosphate (R01057, EC 5.4.2.2). Catalysed by phosphoglucomutase: D7I44_09435.
* UMP <=> Uridine. UMP + H2O <=> Uridine + Orthophosphate (R00963, EC 3.1.3.5). Catalysed by 5'-nucleotidase: D7I44_06795.
* UMP <=> Uracil. UMP + Diphosphate <=> Uracil + 5-Phospho-alpha-D-ribose 1-diphosphate (R00966, EC 2.4.2.9). Catalysed by pyrimidine operon attenuation protein / uracil phosphoribosyltransferase: pyrR (D7I44_16340).
* Thiamin diphosphate <=> Thiamin monophosphate. Thiamin diphosphate + H2O <=> Thiamin monophosphate + Orthophosphate (R00615, EC 3.6.1.-). Catalysed by ribosome biogenesis GTPase / thiamine phosphate phosphatase: rsgA.
* Thiamin diphosphate <=> Thiamin triphosphate. Thiamin diphosphate + ADP <=> Thiamin triphosphate + AMP (R11319, EC 2.7.4.3). Catalysed by adenylate kinase: D7I44_05145.
* Inositol 1-phosphate <=> myo-Inositol. Inositol 1-phosphate + H2O <=> myo-Inositol + Orthophosphate (R01185, EC 3.1.3.25). Catalysed by myo-inositol-1(or 4)-monophosphatase: D7I44_10125.
* 2,4,6/3,5-Pentahydroxycyclohexanone <=> 3D-3,5/4-Trihydroxycyclohexane-1,2-dione. 2,4,6/3,5-Pentahydroxycyclohexanone <=> 3D-3,5/4-Trihydroxycyclohexane-1,2-dione + H2O (R02782, EC 4.2.1.44). Catalysed by inosose dehydratase: D7I44_04600.
* 3,4-Dihydroxybenzoate <=> 4-Carboxy-2-hydroxymuconate semialdehyde. 3,4-Dihydroxybenzoate + Oxygen <=> 4-Carboxy-2-hydroxymuconate semialdehyde (R01632, EC 1.13.11.8). Catalysed by protocatechuate 4,5-dioxygenase, beta chain: D7I44_02560.
* 2-Polyprenyl-6-methoxy-1,4-benzoquinone <=> 2-Polyprenyl-3-methyl-6-methoxy-1,4-benzoquinone. 2-Polyprenyl-6-methoxy-1,4-benzoquinone + S-Adenosyl-L-methionine <=> 2-Polyprenyl-3-methyl-6-methoxy-1,4-benzoquinone + S-Adenosyl-L-homocysteine (R08774). Catalysed by demethylmenaquinone methyltransferase / 2-methoxy-6-polyprenyl-1,4-benzoquinol methylase: D7I44_10090.
* Links Ubiquinol and Ubiquinone. 2 Ubiquinol + Oxygen + 4 H+ <=> 2 Ubiquinone + 2 H2O + 4 H+ (R11325, EC 7.1.1.7). Catalysed by cytochrome bd ubiquinol oxidase subunit II: cydB (D7I44_16050).
* alpha,alpha-Trehalose <=> D-Glucose. alpha,alpha-Trehalose + Orthophosphate <=> D-Glucose + beta-D-Glucose 1-phosphate (R02727, EC 2.4.1.64). Catalysed by alpha,alpha-trehalose phosphorylase: D7I44_08230.
* UDP-glucose <=> alpha,alpha'-Trehalose 6-phosphate. UDP-glucose + alpha-D-Glucose 6-phosphate <=> UDP + alpha,alpha'-Trehalose 6-phosphate (R02737, EC 2.4.1.15). Catalysed by trehalose 6-phosphate synthase: otsA (D7I44_01075).
* alpha,alpha'-Trehalose 6-phosphate <=> alpha,alpha-Trehalose. alpha,alpha'-Trehalose 6-phosphate + H2O <=> alpha,alpha-Trehalose + Orthophosphate (R02778, EC 3.1.3.12). Catalysed by trehalose 6-phosphate phosphatase: otsB (D7I44_01070).
* Cellobiose <=> D-Glucose. Cellobiose + H2O <=> 2 D-Glucose (R00306, EC 3.2.1.21). Catalysed by beta-glucosidase: D7I44_08635; beta-glucosidase: D7I44_11630.
* Cellulose <=> Cellodextrin. Cellulose + H2O <=> Cellulose + Cellodextrin (R11307, EC 3.2.1.4). Catalysed by endoglucanase: D7I44_02475, D7I44_09375, D7I44_11555, D7I44_11745.
* Cellodextrin <=> Cellobiose. Cellodextrin + (n-2) H2O <=> (n-2) D-Glucose + Cellobiose (R02887, EC 3.2.1.21). Catalysed by beta-glucosidase: D7I44_08635; beta-glucosidase: D7I44_11630.
* Cellodextrin <=> Cellobiose (R11308, EC 3.2.1.4). Catalysed by endoglucanase: D7I44_02475, D7I44_09375, D7I44_11555, D7I44_11745.
* beta-D-Glucoside <=> D-Glucose. beta-D-Glucoside + H2O <=> D-Glucose + ROH (R03527, EC 3.2.1.21). Catalysed by beta-glucosidase: D7I44_08635; beta-glucosidase: D7I44_11630.
* D-Glucuronolactone <=> D-Glucarate. D-Glucuronolactone + NAD+ + 2 H2O <=> D-Glucarate + NADH + H+ (R02957, EC 1.2.1.3). Catalysed by aldehyde dehydrogenase (NAD+): D7I44_13850.
* Indole-3-acetaldehyde <=> Indole-3-acetate. Indole-3-acetaldehyde + NAD+ + H2O <=> Indole-3-acetate + NADH + H+ (R02678, EC 1.2.1.3). Catalysed by aldehyde dehydrogenase (NAD+): D7I44_13850.
* (Indol-3-yl)acetamide <=> Indole-3-acetate. (Indol-3-yl)acetamide + H2O <=> Indole-3-acetate + Ammonia (R03096, EC 3.5.1.4). Catalysed by amidase: D7I44_13010.
* 3-Hydroxyanthranilate <=> Cinnavalininate. 2 3-Hydroxyanthranilate + 4 Oxygen <=> Cinnavalininate + 2 Superoxide + 2 Hydrogen peroxide + 2 H+ (R02670, EC 1.11.1.21). Catalysed by catalase-peroxidase: katG.
* Nicotinate D-ribonucleotide <=> Nicotinate D-ribonucleoside. Nicotinate D-ribonucleotide + H2O <=> Nicotinate D-ribonucleoside + Orthophosphate (R03346, EC 3.1.3.5). Catalysed by 5'-nucleotidase: D7I44_06795.
* dGDP <=> dGTP. dGTP + Pyruvate <=> dGDP + Phosphoenolpyruvate (R01858, EC 2.7.1.40). Catalysed by pyruvate kinase: pyk.
* dCDP <=> dCMP. ATP + dCMP <=> ADP + dCDP (R01665, EC 2.7.4.25). Catalysed by CMP/dCMP kinase: cmk.
* L-Alanine <=> Pyruvate. L-Alanine + NAD+ + H2O <=> Pyruvate + Ammonia + NADH + H+ (R00396, EC 1.4.1.1). Catalysed by alanine dehydrogenase: ald (D7I44_13505).
* L-Alanine <=> D-Alanine (R00401, EC 5.1.1.1). Catalysed by alanine racemase: alr (D7I44_05040), D7I44_16800.
* 4-Guanidinobutanamide <=> 4-Guanidinobutanoate. 4-Guanidinobutanamide + H2O <=> 4-Guanidinobutanoate + Ammonia (R03180, EC 3.5.1.4). Catalysed by amidase: D7I44_13010.
* Indole <=> L-Tryptophan. L-Serine + Indole <=> L-Tryptophan + H2O (R00674, EC 4.2.1.20). Catalysed by tryptophan synthase beta chain: trpB.
* Thymine <=> Thymidine. Thymidine + Orthophosphate <=> Thymine + 2-Deoxy-D-ribose 1-phosphate (R01570, EC 2.4.2.4). Catalysed by thymidine phosphorylase: D7I44_12395.
* Thymidine <=> dTMP. ATP + Thymidine <=> ADP + dTMP (R01567, EC 2.7.1.21). Catalysed by thymidine kinase: D7I44_11900.
* Thymidine <=> dTMP. dTMP + H2O <=> Thymidine + Orthophosphate (R01569, EC 3.1.3.5). Catalysed by 5'-nucleotidase: D7I44_06795.
* (S)-Allantoin <=> (R)(-)-Allantoin (R03925, EC 5.1.99.3). Catalysed by allantoin racemase: D7I44_04315.
* Urea-1-carboxylate <=> CO2. Urea-1-carboxylate + H2O <=> 2 CO2 + 2 Ammonia (R00005, EC 3.5.1.54). Catalysed by allophanate hydrolase: atzF (D7I44_06735).
* HCO3- <=> CO2. HCO3- + H+ <=> CO2 + H2O (R10092, EC 4.2.1.1). Catalysed by carbonic anhydrase: D7I44_11235.
* ADP-glucose <=> alpha-Maltose 1-phosphate. ADP-glucose + D-Glucose 1-phosphate <=> ADP + alpha-Maltose 1-phosphate (R11530, EC 2.4.1.342). Catalysed by alpha-maltose-1-phosphate synthase: glgA (D7I44_15835).
* Starch <=> Dextrin. Starch <=> Dextrin + Maltose (R02112, EC 3.2.1.1). Catalysed by maltose alpha-D-glucosyltransferase / alpha-amylase: D7I44_13095.
* Maltodextrin <=> Maltose. Maltodextrin + H2O <=> Maltose (R11262, EC 3.2.1.1). Catalysed by maltose alpha-D-glucosyltransferase / alpha-amylase: D7I44_13095.
* Maltose <=> alpha,alpha-Trehalose (R01557, EC 5.4.99.16). Catalysed by maltose alpha-D-glucosyltransferase / alpha-amylase: D7I44_13095.
* Maltose <=> D-Glucose. Amylose + n D-Glucose <=> n Maltose (R05196, EC 2.4.1.25). Catalysed by 4-alpha-glucanotransferase: malQ.
* S-Adenosyl-L-homocysteine <=> S-Inosyl-L-homocysteine. S-Adenosyl-L-homocysteine + H2O <=> S-Inosyl-L-homocysteine + Ammonia (R00193, EC 3.5.4.28). Catalysed by 5-methylthioadenosine/S-adenosylhomocysteine deaminase: D7I44_16625.
* Naringenin <=> Naringenin 7-O-beta-D-glucoside. Naringenin 7-O-beta-D-glucoside + H2O <=> Naringenin + beta-D-Glucose (R13081, EC 3.2.1.21). Catalysed by beta-glucosidase: D7I44_08635; beta-glucosidase: D7I44_11630.
* (S)-4-Hydroxymandelonitrile <=> Dhurrin. Dhurrin + H2O <=> (S)-4-Hydroxymandelonitrile + beta-D-Glucose (R10035, EC 3.2.1.21). Catalysed by beta-glucosidase: D7I44_08635; beta-glucosidase: D7I44_11630.
* S-(Hydroxymethyl)glutathione <=> S-Formylglutathione. S-(Hydroxymethyl)glutathione + NAD+ <=> S-Formylglutathione + NADH + H+ (R06983, EC 1.1.1.284). Catalysed by S-(hydroxymethyl)glutathione dehydrogenase / alcohol dehydrogenase: D7I44_11550.
* Molybdoenzyme molybdenum cofactor <=> Cytidylyl molybdenum cofactor. Molybdoenzyme molybdenum cofactor + CTP <=> Cytidylyl molybdenum cofactor + Diphosphate (R11582, EC 2.7.7.76). Catalysed by molybdenum cofactor cytidylyltransferase: D7I44_10860.
* Propanoate <=> Propanoyl-CoA. ATP + Propanoate + CoA <=> AMP + Diphosphate + Propanoyl-CoA (R00925, EC 6.2.1.1). Catalysed by acetyl-CoA synthetase: acs.
* myo-Inositol 4-phosphate <=> myo-Inositol. myo-Inositol 4-phosphate + H2O <=> myo-Inositol + Orthophosphate (R01186, EC 3.1.3.25). Catalysed by myo-inositol-1(or 4)-monophosphatase: D7I44_10125.
* Glycerone <=> Glycerone phosphate. Phosphoenolpyruvate + Glycerone <=> Pyruvate + Glycerone phosphate (R01012, EC 2.7.1.121). Catalysed by phosphoenolpyruvate---glycerone phosphotransferase subunit DhaK: dhaK (D7I44_05560); phosphoenolpyruvate---glycerone phosphotransferase subunit DhaL: dhaL (D7I44_05555).
* 4-Aminobutyraldehyde <=> 4-Aminobutanoate. 4-Aminobutyraldehyde + NADP+ + H2O <=> 4-Aminobutanoate + NADPH + H+ (R01986, EC 1.2.1.3). Catalysed by aldehyde dehydrogenase (NAD+): D7I44_13850.
* 4-Aminobutyraldehyde <=> 4-Aminobutanoate. 4-Aminobutyraldehyde + NAD+ + H2O <=> 4-Aminobutanoate + NADH + H+ (R02549, EC 1.2.1.3). Catalysed by aldehyde dehydrogenase (NAD+): D7I44_13850.
* Putrescine <=> N-Acetylputrescine. Acetyl-CoA + Putrescine <=> CoA + N-Acetylputrescine (R01154, EC 2.3.1.57). Catalysed by diamine N-acetyltransferase: D7I44_04775.
* 3,4-Dihydroxymandelaldehyde <=> 3,4-Dihydroxyphenylethyleneglycol. 3,4-Dihydroxyphenylethyleneglycol + NAD+ <=> 3,4-Dihydroxymandelaldehyde + NADH + H+ (R04880, EC 1.1.1.1). Catalysed by S-(hydroxymethyl)glutathione dehydrogenase / alcohol dehydrogenase: D7I44_11550; alcohol dehydrogenase, propanol-preferring: adhP, D7I44_14755.
* Creatinine <=> N-Methylhydantoin. Creatinine + H2O <=> N-Methylhydantoin + Ammonia (R02922, EC 3.5.4.21). Catalysed by cytosine/creatinine deaminase: D7I44_16640.
* Raffinose <=> Sucrose. Raffinose + H2O <=> D-Galactose + Sucrose (R01103, EC 3.2.1.22). Catalysed by alpha-galactosidase: D7I44_04575.
* Melibiose <=> D-Glucose. Melibiose + H2O <=> D-Galactose + D-Glucose (R01101, EC 3.2.1.22). Catalysed by alpha-galactosidase: D7I44_04575.
* D-Gal alpha 1->6D-Gal alpha 1->6D-Glucose <=> D-Galactose. D-Gal alpha 1->6D-Gal alpha 1->6D-Glucose + H2O <=> D-Galactose + Melibiose (R05549, EC 3.2.1.22). Catalysed by alpha-galactosidase: D7I44_04575.
* Raffinose <=> Stachyose. Stachyose + H2O <=> Raffinose + D-Galactose (R03634, EC 3.2.1.22). Catalysed by alpha-galactosidase: D7I44_04575.
* sn-Glycerol 3-phosphate <=> Glycerol. sn-Glycerol 3-phosphate + H2O <=> Glycerol + Orthophosphate (R00841, EC 3.1.3.21). Catalysed by glycerol-1-phosphatase: D7I44_14230.
* sn-Glycerol 3-phosphate <=> Glycerol. ATP + Glycerol <=> ADP + sn-Glycerol 3-phosphate (R00847, EC 2.7.1.30). Catalysed by glycerol kinase: glpK (D7I44_05565).
* N-Acetyl-D-glucosamine 6-phosphate <=> D-Glucosamine 6-phosphate. N-Acetyl-D-glucosamine 6-phosphate + H2O <=> D-Glucosamine 6-phosphate + Acetate (R02059, EC 3.5.1.25). Catalysed by N-acetylglucosamine-6-phosphate deacetylase: nagA (D7I44_04715).
* Lactosylceramide <=> Globotriaosylceramide. H2O + Globotriaosylceramide <=> D-Galactose + Lactosylceramide (R05961, EC 3.2.1.22). Catalysed by alpha-galactosidase: D7I44_04575.
* Globotriaosylceramide <=> Globoside. H2O + Globoside <=> N-Acetyl-D-galactosamine + Globotriaosylceramide (R05963, EC 3.2.1.52). Catalysed by hexosaminidase: D7I44_04735.
* GM3 <=> GM2. GM2 + H2O <=> GM3 + N-Acetyl-D-galactosamine (R06004, EC 3.2.1.52). Catalysed by hexosaminidase: D7I44_04735.
* CDP-diacylglycerol <=> Phosphatidylglycerophosphate. CDP-diacylglycerol + sn-Glycerol 3-phosphate <=> CMP + Phosphatidylglycerophosphate (R01801, EC 2.7.8.5). Catalysed by CDP-diacylglycerol---glycerol-3-phosphate 3-phosphatidyltransferase: pgsA (D7I44_14020).
* Cardiolipin <=> Phosphatidylglycerol. 2 Phosphatidylglycerol <=> Cardiolipin + Glycerol (R07390, EC 2.7.8.-). Catalysed by cardiolipin synthase A/B: cls (D7I44_05815).
* D-Glucose 6-phosphate <=> D-Glucose. ATP + D-Glucose <=> ADP + D-Glucose 6-phosphate (R00299, EC 2.7.1.2). Catalysed by glucokinase: D7I44_13760; glucokinase: D7I44_04740, D7I44_15215.
* Lactosylceramide sulfate <=> Gangliotriaosylceramide-II3 sulfate. Gangliotriaosylceramide-II3 sulfate + H2O <=> Lactosylceramide sulfate + N-Acetyl-D-galactosamine (R12963, EC 3.2.1.52). Catalysed by hexosaminidase: D7I44_04735.
* Cys-Gly <=> Glycine + L-Cysteine. Cys-Gly + H2O <=> L-Cysteine + Glycine (R00899, EC 3.4.11.1, 3.4.11.2). Catalysed by leucyl aminopeptidase: D7I44_16840; aminopeptidase N: pepN (D7I44_17615).
* R-S-Cysteinylglycine <=> S-Substituted L-cysteine. R-S-Cysteinylglycine + H2O <=> S-Substituted L-cysteine + Glycine (R04951, EC 3.4.11.1, 3.4.11.2). Catalysed by leucyl aminopeptidase: D7I44_16840; aminopeptidase N: pepN.
* 4-Hydroxy-2-oxoglutarate <=> Glyoxylate. 4-Hydroxy-2-oxoglutarate <=> Pyruvate + Glyoxylate (R00470, EC 4.1.3.42). Catalysed by 2-dehydro-3-deoxyphosphogluconate aldolase / (4S)-4-hydroxy-2-oxoglutarate aldolase: eda.
* ITP <=> IMP. ITP + H2O <=> IMP + Diphosphate (R00720, EC 3.6.1.66). Catalysed by XTP/dITP diphosphohydrolase: rdgB.
* Ethanol <=> Acetaldehyde. Ethanol + NADP+ <=> Acetaldehyde + NADPH + H+ (R00746, EC 1.1.1.2). Catalysed by alcohol dehydrogenase (NADP+): D7I44_05530.
* Ethanol <=> Acetaldehyde. Ethanol + NAD+ <=> Acetaldehyde + NADH + H+ (R00754, EC 1.1.1.1). Catalysed by S-(hydroxymethyl)glutathione dehydrogenase / alcohol dehydrogenase: D7I44_11550; alcohol dehydrogenase, propanol-preferring: adhP, D7I44_14755.
* 5-Methylcytosine <=> Thymine. 5-Methylcytosine + H2O <=> Thymine + Ammonia (R01411, EC 3.5.4.1). Catalysed by cytosine/creatinine deaminase: D7I44_16640.
* 2-Dehydro-3-deoxy-D-xylonate <=> 2,5-Dioxopentanoate. 2-Dehydro-3-deoxy-D-xylonate <=> 2,5-Dioxopentanoate + H2O (R09186, EC 4.2.1.141). Catalysed by 2-dehydro-3-deoxy-D-arabinonate dehydratase: D7I44_08845.
* Deoxycytidine <=> dCMP. dCMP + H2O <=> Deoxycytidine + Orthophosphate (R01664, EC 3.1.3.5). Catalysed by 5'-nucleotidase: D7I44_06795.
* O-Acetyl-L-homoserine <=> L-Homoserine. Acetyl-CoA + L-Homoserine <=> CoA + O-Acetyl-L-homoserine (R01776, EC 2.3.1.31). Catalysed by homoserine O-acetyltransferase/O-succinyltransferase: D7I44_10580.
* Imidazole-4-acetaldehyde <=> Imidazole-4-acetate. Imidazole-4-acetaldehyde + NAD+ + H2O <=> Imidazole-4-acetate + NADH + H+ (R04065, EC 1.2.1.3). Catalysed by aldehyde dehydrogenase (NAD+): D7I44_13850.
* Nicotinamide-beta-riboside <=> Nicotinamide D-ribonucleotide. Nicotinamide D-ribonucleotide + H2O <=> Nicotinamide-beta-riboside + Orthophosphate (R02323, EC 3.1.3.5). Catalysed by 5'-nucleotidase: D7I44_06795.
* L-Rhamnose <=> L-Rhamnulose (R02437, EC 5.3.1.14). Catalysed by L-rhamnose isomerase / sugar isomerase: rhaI (D7I44_02445).
* Deoxyuridine <=> dUMP. ATP + Deoxyuridine <=> ADP + dUMP (R02099, EC 2.7.1.21). Catalysed by thymidine kinase: D7I44_11900.
* Deoxyuridine <=> dUMP. dUMP + H2O <=> Deoxyuridine + Orthophosphate (R02102, EC 3.1.3.5). Catalysed by 5'-nucleotidase: D7I44_06795.
* Deoxyuridine <=> Uracil. Deoxyuridine + Orthophosphate <=> Uracil + 2-Deoxy-D-ribose 1-phosphate (R02484, EC 2.4.2.3, 2.4.2.4). Catalysed by uridine phosphorylase: D7I44_04165; thymidine phosphorylase: D7I44_12395.
* UDP-N-acetylmuramoyl-L-alanine <=> UDP-N-acetylmuramoyl-L-alanyl-D-glutamate. ATP + UDP-N-acetylmuramoyl-L-alanine + D-Glutamate <=> ADP + Orthophosphate + UDP-N-acetylmuramoyl-L-alanyl-D-glutamate (R02783, EC 6.3.2.9). Catalysed by UDP-N-acetylmuramoylalanine--D-glutamate ligase: D7I44_15280.
* Undecaprenyl-diphospho-N-acetylmuramoyl-(N-acetylglucosamine)-L-alanyl-gamma-D-glutamyl-L-lysyl-D-alanyl-D-alanine <=> Undecaprenyl-diphospho-N-acetylmuramoyl-(N-acetylglucosamine)-L-alanyl-D-isoglutaminyl-L-lysyl-D-alanyl-D-alanine. ATP + Undecaprenyl-diphospho-N-acetylmuramoyl-(N-acetylglucosamine)-L-alanyl-gamma-D-glutamyl-L-lysyl-D-alanyl-D-alanine + Ammonia <=> ADP + Orthophosphate + Undecaprenyl-diphospho-N-acetylmuramoyl-(N-acetylglucosamine)-L-alanyl-D-isoglutaminyl-L-lysyl-D-alanyl-D-alanine (R05030, EC 6.3.5.13). Catalysed by lipid II isoglutaminyl synthase (glutamine-hydrolysing): D7I44_16815.
* XTP <=> Xanthosine 5'-phosphate. XTP + H2O <=> Xanthosine 5'-phosphate + Diphosphate (R02720, EC 3.6.1.66). Catalysed by XTP/dITP diphosphohydrolase: rdgB.
* 3-Mercaptolactate <=> Mercaptopyruvate. 3-Mercaptolactate + NAD+ <=> Mercaptopyruvate + NADH + H+ (R03104, EC 1.1.1.27). Catalysed by L-lactate dehydrogenase: D7I44_11090.
* UDP-N-acetylmuramoyl-L-alanine <=> UDP-N-acetylmuramate. ATP + UDP-N-acetylmuramate + L-Alanine <=> ADP + Orthophosphate + UDP-N-acetylmuramoyl-L-alanine (R03193, EC 6.3.2.8). Catalysed by UDP-N-acetylmuramate--alanine ligase: murC (D7I44_15295).
* 4-Trimethylammoniobutanal <=> 4-Trimethylammoniobutanoate. 4-Trimethylammoniobutanal + NAD+ + H2O <=> 4-Trimethylammoniobutanoate + NADH + H+ (R03283, EC 1.2.1.3). Catalysed by aldehyde dehydrogenase (NAD+): D7I44_13850.
* 2-Carboxy-2,5-dihydro-5-oxofuran-2-acetate <=> 2-Oxo-2,3-dihydrofuran-5-acetate. 2-Carboxy-2,5-dihydro-5-oxofuran-2-acetate <=> 2-Oxo-2,3-dihydrofuran-5-acetate + CO2 (R03470, EC 4.1.1.44). Catalysed by 4-carboxymuconolactone decarboxylase: D7I44_07875.
* D-Allose 6-phosphate <=> D-Allulose 6-phosphate (R09030, EC 5.3.1.6). Catalysed by ribose 5-phosphate isomerase B: D7I44_17595.
* L-Selenocysteine <=> L-Alanine + Hydrogen selenide. L-Selenocysteine + Reduced acceptor <=> Hydrogen selenide + L-Alanine + Acceptor (R03599, EC 4.4.1.16). Catalysed by cysteine desulfurase / selenocysteine lyase: sufS (D7I44_15095).
* Glutaminyl-tRNA <=> L-Glutamyl-tRNA(Gln). Glutaminyl-tRNA + L-Glutamate + Orthophosphate + ADP <=> L-Glutamyl-tRNA(Gln) + L-Glutamine + ATP + H2O (R03905, EC 6.3.5.7). Catalysed by aspartyl-tRNA(Asn)/glutamyl-tRNA(Gln) amidotransferase subunit B: gatB (D7I44_00200); aspartyl-tRNA(Asn)/glutamyl-tRNA(Gln) amidotransferase subunit C: gatC (D7I44_00210).
* Globoside <=> alpha-D-Galactosyl-(1->4)-beta-D-galactosyl-(1->4)-beta-D-glucosyl-(1<->1)-ceramide. alpha-D-Galactosyl-(1->4)-beta-D-galactosyl-(1->4)-beta-D-glucosyl-(1<->1)-ceramide + N-Acetyl-D-galactosamine <=> Globoside + H2O (R04184, EC 3.2.1.52). Catalysed by hexosaminidase: D7I44_04735.
* alpha-D-Galactosyl-(1->4)-beta-D-galactosyl-(1->4)-beta-D-glucosyl-(1<->1)-ceramide <=> Lactosylceramide. alpha-D-Galactosyl-(1->4)-beta-D-galactosyl-(1->4)-beta-D-glucosyl-(1<->1)-ceramide + H2O <=> D-Galactose + Lactosylceramide (R03618, EC 3.2.1.22). Catalysed by alpha-galactosidase: D7I44_04575.
* N-Acetyl-D-galactosaminyl-(N-acetylneuraminyl)-D-galactosyl-D-glucosylceramide <=> GM3. N-Acetyl-D-galactosaminyl-(N-acetylneuraminyl)-D-galactosyl-D-glucosylceramide + H2O <=> GM3 + N-Acetyl-D-galactosamine (R04586, EC 3.2.1.52). Catalysed by hexosaminidase: D7I44_04735.
* Phenylpropanoate <=> cis-3-(Carboxy-ethyl)-3,5-cyclo-hexadiene-1,2-diol. Phenylpropanoate + Oxygen + NADH + H+ <=> cis-3-(Carboxy-ethyl)-3,5-cyclo-hexadiene-1,2-diol + NAD+ (R06782, EC 1.14.12.19). Catalysed by 3-phenylpropionate/trans-cinnamate dioxygenase ferredoxin reductase component: D7I44_04180.
* 5-Hydroxyindoleacetaldehyde <=> 5-Hydroxyindoleacetate. 5-Hydroxyindoleacetaldehyde + NAD+ + H2O <=> 5-Hydroxyindoleacetate + H+ + NADH (R04903, EC 1.2.1.3). Catalysed by aldehyde dehydrogenase (NAD+): D7I44_13850.
* L-Selenocystathionine <=> Selenohomocysteine. L-Selenocystathionine + H2O <=> Selenohomocysteine + Ammonia + Pyruvate (R04941, EC 4.4.1.13). Catalysed by cysteine-S-conjugate beta-lyase: D7I44_03620, D7I44_04930.
* Selenohomocysteine <=> L-Selenomethionine. Selenohomocysteine + 5-Methyltetrahydropteroyltri-L-glutamate <=> L-Selenomethionine + Tetrahydropteroyltri-L-glutamate (R09365, EC 2.1.1.13). Catalysed by 5-methyltetrahydrofolate--homocysteine methyltransferase: metH.
* L-Selenomethionine <=> Selenomethionyl-tRNA(Met). ATP + L-Selenomethionine + tRNA(Met) <=> AMP + Diphosphate + Selenomethionyl-tRNA(Met) (R04773, EC 6.1.1.10). Catalysed by methionyl-tRNA synthetase: D7I44_03510.
* GA2 <=> Lactosylceramide. GA2 + H2O <=> Lactosylceramide + N-Acetyl-D-galactosamine (R03492, EC 3.2.1.52). Catalysed by hexosaminidase: D7I44_04735.
* trans-3-Chloroacrylic acid <=> trans-3-Chloroallyl aldehyde. trans-3-Chloroallyl aldehyde + H2O <=> trans-3-Chloroacrylic acid + 2 H+ (R05237, EC 1.2.1.3). Catalysed by aldehyde dehydrogenase (NAD+): D7I44_13850.
* trans-3-Chloroallyl aldehyde <=> trans-3-Chloro-2-propene-1-ol. trans-3-Chloro-2-propene-1-ol + NAD+ <=> trans-3-Chloroallyl aldehyde + NADH + H+ (R05233, EC 1.1.1.1). Catalysed by S-(hydroxymethyl)glutathione dehydrogenase / alcohol dehydrogenase: D7I44_11550; alcohol dehydrogenase, propanol-preferring: adhP, D7I44_14755.
* cis-3-Chloroacrylic acid <=> cis-3-Chloroallyl aldehyde. cis-3-Chloroallyl aldehyde + H2O <=> cis-3-Chloroacrylic acid + 2 H+ (R05238, EC 1.2.1.3). Catalysed by aldehyde dehydrogenase (NAD+): D7I44_13850.
* cis-3-Chloroallyl aldehyde <=> cis-3-Chloro-2-propene-1-ol. cis-3-Chloro-2-propene-1-ol + NAD+ <=> cis-3-Chloroallyl aldehyde + NADH + H+ (R05234, EC 1.1.1.1). Catalysed by S-(hydroxymethyl)glutathione dehydrogenase / alcohol dehydrogenase: D7I44_11550; alcohol dehydrogenase, propanol-preferring: adhP, D7I44_14755.
* Chloroacetic acid <=> Chloroacetaldehyde. Chloroacetaldehyde + NAD+ + H2O <=> Chloroacetic acid + NADH + H+ (R05286, EC 1.2.1.3). Catalysed by aldehyde dehydrogenase (NAD+): D7I44_13850.
* cis-2-Chloro-4-carboxymethylenebut-2-en-1,4-olide <=> 2-Chloromaleylacetate. cis-2-Chloro-4-carboxymethylenebut-2-en-1,4-olide + H2O <=> 2-Chloromaleylacetate (R05511, EC 3.1.1.45). Catalysed by carboxymethylenebutenolidase: D7I44_11300.
* (R)-Lipoate <=> Lipoyl-AMP. ATP + (R)-Lipoate <=> Diphosphate + Lipoyl-AMP (R07770, EC 6.3.1.20). Catalysed by lipoate---protein ligase: D7I44_09380.
* 4-Fluoromuconolactone <=> 2-Maleylacetate. 4-Fluoromuconolactone + H2O <=> 2-Maleylacetate + Hydrofluoric acid (R08121, EC 3.1.1.45). Catalysed by carboxymethylenebutenolidase: D7I44_11300.
* Linamarin <=> Acetone cyanohydrin. Linamarin + H2O <=> Acetone cyanohydrin + beta-D-Glucose (R10040, EC 3.2.1.21). Catalysed by beta-glucosidase: D7I44_08635; beta-glucosidase: D7I44_11630.
* (R)-Lipoate <=> Enzyme N6-(lipoyl)lysine. ATP + (R)-Lipoate + [Lipoyl-carrier protein]-L-lysine <=> Protein N6-(lipoyl)lysine + AMP + Diphosphate (R11143, EC 6.3.1.20). Catalysed by lipoate---protein ligase: D7I44_09380.
* Oxamate <=> Oxalate. Oxamate + H2O <=> Oxalate + Ammonia (R11617, EC 3.5.1.126). Catalysed by oxamate amidohydrolase: ggt (D7I44_07435).
* (R)-Lipoate <=> Lipoylprotein. ATP + (R)-Lipoate + Glycine cleavage system H <=> Lipoylprotein + AMP + Diphosphate (R12433, EC 6.3.1.20). Catalysed by lipoate---protein ligase: D7I44_09380.
* Dihydrolipoate <=> Dihydrolipoyl-AMP. ATP + Dihydrolipoate <=> Dihydrolipoyl-AMP + Diphosphate (R12434). Catalysed by lipoate---protein ligase: D7I44_09380.
* Daidzin <=> Daidzein. Daidzin + H2O <=> Daidzein + beta-D-Glucose (R13051, EC 3.2.1.21). Catalysed by beta-glucosidase: D7I44_08635; beta-glucosidase: D7I44_11630.
* Acyl-[acyl-carrier protein] + Malonyl-[acyl-carrier protein] <=> 3-Oxoacyl-[acyl-carrier protein] + CO2 + Acyl-carrier protein (R02768, EC 2.3.1.179). Catalysed by 3-oxoacyl-[acyl-carrier-protein] synthase II: D7I44_17050.

Other genes on the map
* atpB (D7I44_13385): F-type H+-transporting ATPase subunit a [K02108]
* atpD (D7I44_13415): F-type H+/Na+-transporting ATPase subunit beta [K02112; EC 7.1.2.2, 7.2.2.1]
* ctaD (D7I44_15415): cytochrome c oxidase subunit I [K02274; EC 7.1.1.9]
* coxB (D7I44_15410): cytochrome c oxidase subunit II [K02275; EC 7.1.1.9]
* nagB (D7I44_04730): glucosamine-6-phosphate deaminase [K02564; EC 3.5.99.6]
* D7I44_15435: ubiquinol-cytochrome C reductase [K03890; EC 7.1.1.8]
* dacB (D7I44_12215): serine-type D-Ala-D-Ala carboxypeptidase/endopeptidase (penicillin-binding protein 4) [K07259; EC 3.4.16.4, 3.4.21.-]

Modules complete in this genome
* Valine/isoleucine biosynthesis, pyruvate => valine / 2-oxobutanoate => isoleucine (M00019)
* Cysteine biosynthesis, serine => cysteine (M00021)
* Shikimate pathway, phosphoenolpyruvate + erythrose-4P => chorismate (M00022)
* Riboflavin biosynthesis, plants and bacteria, GTP => riboflavin/FMN/FAD (M00125)
* Histidine biosynthesis, PRPP => histidine (M00026)
* Ornithine biosynthesis, glutamate => ornithine (M00028)
* De novo purine biosynthesis, PRPP + glutamine => IMP (M00048)
* Adenine ribonucleotide biosynthesis, IMP => ADP,ATP (M00049)
* Succinate dehydrogenase, prokaryotes (M00149)
* Citrate cycle, first carbon oxidation, oxaloacetate => 2-oxoglutarate (M00010)
* Glycolysis, core module involving three-carbon compounds (M00002)
* Gluconeogenesis, oxaloacetate => fructose-6P (M00003)
* PRPP biosynthesis, ribose-5P => PRPP (M00005)
* Glycolysis (Embden-Meyerhof pathway), glucose => pyruvate (M00001)
* Pentose phosphate pathway, non-oxidative phase, fructose-6P => ribose-5P (M00007)
* Proline biosynthesis, glutamate => proline (M00015)
* Lysine biosynthesis, succinyl-DAP pathway, aspartate => lysine (M00016)
* Coenzyme A biosynthesis, pantothenate => CoA (M00120)
* Cytochrome bc1 complex respiratory unit (M00151)
* Cytochrome c oxidase, prokaryotes (M00155)
* UDP-Glc biosynthesis, Glc => UDP-Glc (M00549)
* Glycine cleavage system (M00621)
* Galactose degradation, Leloir pathway, galactose => alpha-D-glucose-1P (M00632)
* UDP-Gal biosynthesis, Gal => UDP-Gal (M00554)
* Isoleucine biosynthesis, threonine => 2-oxobutanoate => isoleucine (M00570)
* F-type ATPase, prokaryotes and chloroplasts (M00157)
* Leucine biosynthesis, 2-oxoisovalerate => 2-oxoisocaproate (M00432)
* Pyruvate oxidation, pyruvate => acetyl-CoA (M00307)
* Glycogen degradation, glycogen => glucose-6P (M00855)
* dTDP-L-Rha biosynthesis, Glc-1P => dTDP-L-Rha (M00793)
* Lipoic acid biosynthesis, plants and bacteria, octanoyl-ACP => dihydrolipoyl-E2/H (M00881)
* UDP-GlcNAc biosynthesis, prokaryotes, Fru-6P => UDP-GlcNAc (M00909)
* Pyridoxal phosphate biosynthesis, R5P + glyceraldehyde-3P + glutamine => pyridoxal-P (M00916)
* Thiamine salvage pathway, HMP/HET => TMP (M00899)
* UDP-MurNAc biosynthesis, Fru-6P => UDP-MurNAc (M00995)
* Methylcitrate cycle (M00982)
* GDP-Man biosynthesis, Fru-6P => GDP-Man (M01000)
